Bacteroides cellulosilyticus DSM 14838 (cgj-tang/MAMBO_MCMC_run): Glycine and Serine Metabolism
Organism: Bacteroides cellulosilyticus DSM 14838
5 reactions and 6 genes.
The model file names no subsystems; reactions are grouped by the subsystem or pathway that their identifiers have in BiGG, VMH, KEGG or MetaCyc, so a group may be only a fragment of its pathway.

1. phosphoserine transaminase, EC 2.6.1.52
   3-phosphonatooxypyruvate(3-) + L-glutamate(1-) => 2-Oxoglutarate + O-Phospho-L-serine  (cytosol)
   Genes: 537012.5.peg.1316 [g679] or 537012.5.peg.3800 [g680]

2. phosphoserine phosphatase (L-serine), EC 3.1.3.3
   H2O + O-Phospho-L-serine => phosphate + L-serine  (cytosol)
   Genes: 537012.5.peg.4300 [g681]

3. glycine hydroxymethyltransferase, reversible, EC 2.1.2.1
   L-serine + 5,6,7,8-Tetrahydrofolate <=> Glycine + H2O + 5,10-Methylenetetrahydrofolate  (cytosol)
   Genes: 537012.5.peg.4171 [g369]

4. glycine C-acetyltransferase, EC 2.3.1.29
   Acetyl-CoA + Glycine <=> L-2-amino-3-oxobutanoic acid + CoA  (cytosol)
   Genes: 537012.5.peg.529 [g391]

5. L-threonine dehydrogenase, EC 1.1.1.103
   NAD+ + L-threonine => L-2-amino-3-oxobutanoic acid + H+ + NADH  (cytosol)
   Genes: 537012.5.peg.528 [g754]